Phosphatidylcholine Biosynthesis PC(18:2(9Z,12Z)/20:4(8Z,11Z,14Z,17Z)) (SMP0080644, PW081660)

Organism: Bos taurus
Category: Metabolic
Propagated by homology from PW015336

Summary
Phosphatidylcholines (PC) are a class of phospholipids that incorporate a phosphocholine headgroup into a diacylglycerol backbone. They are the most abundant phospholipid in eukaryotic cell membranes and has both structural and signalling roles. In eukaryotes, there exist two phosphatidylcholine biosynthesis pathways: the Kennedy pathway and the methylation pathway. The Kennedy pathway begins with the direct phosphorylation of free choline into phosphocholine followed by conversion into CDP-choline and subsequently phosphatidylcholine. It is the major synthesis route in animals. The methylation pathway involves the 3 successive methylations of phosphatidylethanolamine to form phosphatidylcholine. The first reaction of the Kennedy pathway involves the cytosol-localized enzyme choline/ethanolamine kinase catalyzing the conversion of choline into phosphocholine. Second, choline-phosphate cytidylyltransferase, localized to the endoplasmic reticulum membrane, catalyzes the conversion of phosphocholine to CDP-choline. Last, choline/ethanolaminephosphotransferase catalyzes phosphatidylcholine biosynthesis from CDP-choline. It requires either magnesium or manganese ions as cofactors. A parallel Kennedy pathway forms phosphatidylethanolamine from ethanolamine - the only difference being a different enzyme, ethanolamine-phosphate cytidylyltransferase, catalyzing the second step. Phosphatidylethanolamine is also synthesized from phosphatidylserine in the mitochondrial membrane by phosphatidylserine decarboxylase. Phosphatidylethanolamine funnels into the methylation pathway in which phosphatidylethanolamine N-methyltransferase (PEMT) then catalyzes three sequential N-methylation steps to convert phosphatidylethanolamine to phosphatidylcholine. PEMT uses S-adenosyl-L-methionine as a methyl donor.

Reactions
1. PS(18:2(9Z,12Z)/20:4(8Z,11Z,14Z,17Z)) => PE(18:2(9Z,12Z)/20:4(8Z,11Z,14Z,17Z)) + Carbon dioxide; catalyst: Phosphatidylserine decarboxylase proenzyme, mitochondrial (PISD)
2. Transport: PE(18:2(9Z,12Z)/20:4(8Z,11Z,14Z,17Z)) [Mitochondrial Inner Membrane] => PE(18:2(9Z,12Z)/20:4(8Z,11Z,14Z,17Z)) [Mitochondrial membrane]
3. Transport: PE(18:2(9Z,12Z)/20:4(8Z,11Z,14Z,17Z)) [Endoplasmic Reticulum Membrane] => PE(18:2(9Z,12Z)/20:4(8Z,11Z,14Z,17Z)) [Mitochondrial membrane]
4. PE(18:2(9Z,12Z)/20:4(8Z,11Z,14Z,17Z)) + S-Adenosylmethionine => S-Adenosylhomocysteine + PE-NMe(18:2(9Z,12Z)/20:4(8Z,11Z,14Z,17Z)); catalyst: Phosphatidylethanolamine N-methyltransferase (PEMT)
5. PE-NMe(18:2(9Z,12Z)/20:4(8Z,11Z,14Z,17Z)) + S-Adenosylmethionine => S-Adenosylhomocysteine + PE-NMe2(18:2(9Z,12Z)/20:4(8Z,11Z,14Z,17Z)); catalyst: Phosphatidylethanolamine N-methyltransferase (PEMT); EC 2.1.1.71
6. PE-NMe2(18:2(9Z,12Z)/20:4(8Z,11Z,14Z,17Z)) + S-Adenosylmethionine => S-Adenosylhomocysteine + PC(18:2(9Z,12Z)/20:4(8Z,11Z,14Z,17Z)); catalyst: Phosphatidylethanolamine N-methyltransferase (PEMT); EC 2.1.1.71
7. Transport: PC(18:2(9Z,12Z)/20:4(8Z,11Z,14Z,17Z)) [Endoplasmic Reticulum Membrane] => PC(18:2(9Z,12Z)/20:4(8Z,11Z,14Z,17Z)) [Mitochondrial membrane]
8. Ethanolamine + Adenosine triphosphate => Adenosine diphosphate + Hydrogen Ion + O-Phosphoethanolamine; catalyst: Choline kinase alpha (CHKA); EC 2.7.1.82
9. Cytidine triphosphate + O-Phosphoethanolamine => CDP-Ethanolamine + Pyrophosphate; catalyst: Ethanolamine-phosphate cytidylyltransferase (PCYT2); EC 2.7.7.14
10. CDP-Ethanolamine + DG(18:2(9Z,12Z)/20:4(8Z,11Z,14Z,17Z)/0:0) => Cytidine monophosphate + PE(18:2(9Z,12Z)/20:4(8Z,11Z,14Z,17Z)); catalyst: Ethanolaminephosphotransferase 1 (SELENOI)
11. Choline + Adenosine triphosphate => Adenosine diphosphate + Phosphorylcholine; catalyst: Choline kinase alpha (CHKA)
12. Cytidine triphosphate + Phosphorylcholine => CDP-Choline + Pyrophosphate; catalyst: Ethanolamine-phosphate cytidylyltransferase (PCYT2); EC 2.7.7.15
13. CDP-Choline + DG(18:2(9Z,12Z)/20:4(8Z,11Z,14Z,17Z)/0:0) => Cytidine monophosphate + Hydrogen Ion + PC(18:2(9Z,12Z)/20:4(8Z,11Z,14Z,17Z)); catalyst: Ethanolaminephosphotransferase 1 (SELENOI)

Proteins
Phosphatidylethanolamine N-methyltransferase (PEMT, Q7YRH6); Phosphatidylserine decarboxylase proenzyme, mitochondrial (PISD, Q58DH2); Ethanolamine-phosphate cytidylyltransferase (PCYT2, Q5EA75); Choline kinase alpha (CHKA, F1MI39); Ethanolaminephosphotransferase 1 (SELENOI, Q17QM4)

Metabolites
Adenosine diphosphate; Adenosine triphosphate; CDP-Choline; CDP-Ethanolamine; Carbon dioxide; Choline; Cytidine monophosphate; Cytidine triphosphate; DG(18:2(9Z,12Z)/20:4(8Z,11Z,14Z,17Z)/0:0); Ethanolamine; Hydrogen Ion; O-Phosphoethanolamine; PC(18:2(9Z,12Z)/20:4(8Z,11Z,14Z,17Z)); PE(18:2(9Z,12Z)/20:4(8Z,11Z,14Z,17Z)); PE-NMe(18:2(9Z,12Z)/20:4(8Z,11Z,14Z,17Z)); PE-NMe2(18:2(9Z,12Z)/20:4(8Z,11Z,14Z,17Z)); PS(18:2(9Z,12Z)/20:4(8Z,11Z,14Z,17Z)); Phosphorylcholine; Pyrophosphate; S-Adenosylhomocysteine; S-Adenosylmethionine